Gonzalez2010_N_pharaonis_metabolism (ankueken/concordant_complexes): Arginine and proline metabolism
Organism: an organism or community that the file does not name
20 reactions.
The model file names no subsystems; reactions are grouped by the subsystem or pathway that their identifiers have in BiGG, VMH, KEGG or MetaCyc, so a group may be only a fragment of its pathway.

reaction | equation | compartment | EC | gene rule | PMID
Creatinine amidohydrolase | H2O + Creatinine <-> Creatine | intracellular | - | - | -
L-Arginine carboxy-lyase | H+ + L-Arginine <-> CO2 + Agmatine | intracellular | - | - | -
Agmatine amidinohydrolase | H2O + Agmatine <-> Putrescine + Urea | intracellular | - | - | -
1.14.13.39 | NADPH + Oxygen + L-Arginine -> Nitric oxide + NADP+ + L-Citrulline + 3 H+ | intracellular | - | - | -
Carbamoyl-phosphate:L-ornithine carbamoyltransferase | Carbamoyl phosphate + L-Ornithine <-> Orthophosphate + L-Citrulline + H+ | intracellular | - | - | -
N2-Acetyl-L-ornithine:2-oxoglutarate aminotransferase | N-Acetylornithine + 2-Oxoglutarate <-> N-Acetyl-L-glutamate 5-semialdehyde + L-Glutamate | intracellular | - | - | -
L-Ornithine:2-oxo-acid aminotransferase | 2-Oxoglutarate + L-Ornithine <-> L-Glutamate 5-semialdehyde + L-Glutamate | intracellular | - | - | -
Acetyl-CoA:L-glutamate N-acetyltransferase | L-Glutamate + Acetyl-CoA -> N-Acetyl-L-glutamate + CoA + H+ | intracellular | - | - | -
ATP:N-acetyl-L-glutamate 5-phosphotransferase | N-Acetyl-L-glutamate + ATP -> ADP + N-Acetyl-L-glutamate 5-phosphate | intracellular | - | - | -
N-Acetyl-L-glutamate-5-semialdehyde:NADP+ 5-oxidoreductase | NADP+ + Orthophosphate + N-Acetyl-L-glutamate 5-semialdehyde <-> NADPH + H+ + N-Acetyl-L-glutamate 5-phosphate | intracellular | - | - | -
ATP:L-glutamate 5-phosphotransferase | ATP + L-Glutamate -> L-Glutamyl 5-phosphate + ADP | intracellular | - | - | -
L-Glutamate-5-semialdehyde:NADP+ 5-oxidoreductase (phosphorylationg) | L-Glutamyl 5-phosphate + NADPH + H+ <-> NADP+ + Orthophosphate + L-Glutamate 5-semialdehyde | intracellular | - | - | -
- | L-Glutamate 5-semialdehyde <-> H2O + (S)-1-Pyrroline-5-carboxylate + H+ | intracellular | - | - | -
L-Proline:NADP+ 5-oxidoreductase | NADPH + (S)-1-Pyrroline-5-carboxylate + 2 H+ <-> NADP+ + L-Proline | intracellular | - | - | -
L-Proline:NAD+ 5-oxidoreductase | NADH + (S)-1-Pyrroline-5-carboxylate + 2 H+ <-> NAD+ + L-Proline | intracellular | - | - | -
N-Methylimidazolidine-2,4-dione amidohydrolase (ATP-hydrolysing) | 2 H2O + ATP + N-Methylhydantoin -> ADP + Orthophosphate + N-Carbamoylsarcosine + 2 H+ | intracellular | - | - | -
N-Carbamoylsarcosine amidohydrolase | H2O + N-Carbamoylsarcosine + H+ -> Sarcosine + CO2 + NH3 | intracellular | - | - | -
4-Guanidinobutanamide amidohydrolase | 4-Guanidinobutanamide + H2O <-> NH3 + 4-Guanidinobutanoate + H+ | intracellular | - | - | -
N2-Acetyl-L-ornithine amidohydrolase | H2O + N-Acetylornithine -> Acetate + L-Ornithine | intracellular | - | - | -
L-Ornithine ammonia-lyase(cyclizing) | L-Ornithine -> NH3 + L-Proline + H+ | intracellular | - | - | -